One subsystem of Alistipes shahii WAL 8301 (Venkateshwaran-32/microbiome_butyrate_production_research-), a genome-scale metabolic model of Alistipes shahii WAL 8301: 511 reactions and 100 genes (part 1 of 2).

reaction | equation | compartment | EC | gene rule | PMID
Demand for ATP, Cytosolic | ATP + H2O => ADP + H+ + phosphate | cytoplasm | - | - | -
mucin-type O-glycan No 10 exchange | mucin-type O-glycan No 10 <=> | extracellular | - | exchange_reaction | -
mucin-type O-glycan No 100 exchange | mucin-type O-glycan No 100 <=> | extracellular | - | exchange_reaction | -
released mucin-type O-glycan No 100 exchange | released mucin-type O-glycan No 100 <=> | extracellular | - | exchange_reaction | -
mucin-type O-glycan No 101 exchange | mucin-type O-glycan No 101 <=> | extracellular | - | exchange_reaction | -
released mucin-type O-glycan No 101 exchange | released mucin-type O-glycan No 101 <=> | extracellular | - | exchange_reaction | -
mucin-type O-glycan No 102 exchange | mucin-type O-glycan No 102 <=> | extracellular | - | exchange_reaction | -
released mucin-type O-glycan No 102 exchange | released mucin-type O-glycan No 102 <=> | extracellular | - | exchange_reaction | -
mucin-type O-glycan No 103 exchange | mucin-type O-glycan No 103 <=> | extracellular | - | exchange_reaction | -
released mucin-type O-glycan No 103 exchange | released mucin-type O-glycan No 103 <=> | extracellular | - | exchange_reaction | -
mucin-type O-glycan No 104 exchange | mucin-type O-glycan No 104 <=> | extracellular | - | exchange_reaction | -
released mucin-type O-glycan No 104 exchange | released mucin-type O-glycan No 104 <=> | extracellular | - | exchange_reaction | -
mucin-type O-glycan No 105 exchange | mucin-type O-glycan No 105 <=> | extracellular | - | exchange_reaction | -
released mucin-type O-glycan No 105 exchange | released mucin-type O-glycan No 105 <=> | extracellular | - | exchange_reaction | -
mucin-type O-glycan No 106 exchange | mucin-type O-glycan No 106 <=> | extracellular | - | exchange_reaction | -
released mucin-type O-glycan No 106 exchange | released mucin-type O-glycan No 106 <=> | extracellular | - | exchange_reaction | -
mucin-type O-glycan No 107 exchange | mucin-type O-glycan No 107 <=> | extracellular | - | exchange_reaction | -
released mucin-type O-glycan No 107 exchange | released mucin-type O-glycan No 107 <=> | extracellular | - | exchange_reaction | -
mucin-type O-glycan No 108 exchange | mucin-type O-glycan No 108 <=> | extracellular | - | exchange_reaction | -
released mucin-type O-glycan No 108 exchange | released mucin-type O-glycan No 108 <=> | extracellular | - | exchange_reaction | -
mucin-type O-glycan No 109 exchange | mucin-type O-glycan No 109 <=> | extracellular | - | exchange_reaction | -
released mucin-type O-glycan No 109 exchange | released mucin-type O-glycan No 109 <=> | extracellular | - | exchange_reaction | -
released mucin-type O-glycan No 10 exchange | released mucin-type O-glycan No 10 <=> | extracellular | - | exchange_reaction | -
mucin-type O-glycan No 110 exchange | mucin-type O-glycan No 110 <=> | extracellular | - | exchange_reaction | -
released mucin-type O-glycan No 110 exchange | released mucin-type O-glycan No 110 <=> | extracellular | - | exchange_reaction | -
mucin-type O-glycan No 111 exchange | mucin-type O-glycan No 111 <=> | extracellular | - | exchange_reaction | -
released mucin-type O-glycan No 111 exchange | released mucin-type O-glycan No 111 <=> | extracellular | - | exchange_reaction | -
mucin-type O-glycan No 112 exchange | mucin-type O-glycan No 112 <=> | extracellular | - | exchange_reaction | -
released mucin-type O-glycan No 112 exchange | released mucin-type O-glycan No 112 <=> | extracellular | - | exchange_reaction | -
mucin-type O-glycan No 113 exchange | mucin-type O-glycan No 113 <=> | extracellular | - | exchange_reaction | -
released mucin-type O-glycan No 113 exchange | released mucin-type O-glycan No 113 <=> | extracellular | - | exchange_reaction | -
mucin-type O-glycan No 114 exchange | mucin-type O-glycan No 114 <=> | extracellular | - | exchange_reaction | -
released mucin-type O-glycan No 114 exchange | released mucin-type O-glycan No 114 <=> | extracellular | - | exchange_reaction | -
mucin-type O-glycan No 115 exchange | mucin-type O-glycan No 115 <=> | extracellular | - | exchange_reaction | -
released mucin-type O-glycan No 115 exchange | released mucin-type O-glycan No 115 <=> | extracellular | - | exchange_reaction | -
mucin-type O-glycan No 116 exchange | mucin-type O-glycan No 116 <=> | extracellular | - | exchange_reaction | -
released mucin-type O-glycan No 116 exchange | released mucin-type O-glycan No 116 <=> | extracellular | - | exchange_reaction | -
mucin-type O-glycan No 117 exchange | mucin-type O-glycan No 117 <=> | extracellular | - | exchange_reaction | -
released mucin-type O-glycan No 117 exchange | released mucin-type O-glycan No 117 <=> | extracellular | - | exchange_reaction | -
mucin-type O-glycan No 118 exchange | mucin-type O-glycan No 118 <=> | extracellular | - | exchange_reaction | -
released mucin-type O-glycan No 118 exchange | released mucin-type O-glycan No 118 <=> | extracellular | - | exchange_reaction | -
mucin-type O-glycan No 119 exchange | mucin-type O-glycan No 119 <=> | extracellular | - | exchange_reaction | -
released mucin-type O-glycan No 119 exchange | released mucin-type O-glycan No 119 <=> | extracellular | - | exchange_reaction | -
mucin-type O-glycan No 12 exchange | mucin-type O-glycan No 12 <=> | extracellular | - | exchange_reaction | -
mucin-type O-glycan No 120 exchange | mucin-type O-glycan No 120 <=> | extracellular | - | exchange_reaction | -
released mucin-type O-glycan No 120 exchange | released mucin-type O-glycan No 120 <=> | extracellular | - | exchange_reaction | -
mucin-type O-glycan No 121 exchange | mucin-type O-glycan No 121 <=> | extracellular | - | exchange_reaction | -
released mucin-type O-glycan No 121 exchange | released mucin-type O-glycan No 121 <=> | extracellular | - | exchange_reaction | -
mucin-type O-glycan No 122 exchange | mucin-type O-glycan No 122 <=> | extracellular | - | exchange_reaction | -
released mucin-type O-glycan No 122 exchange | released mucin-type O-glycan No 122 <=> | extracellular | - | exchange_reaction | -
mucin-type O-glycan No 123 exchange | mucin-type O-glycan No 123 <=> | extracellular | - | exchange_reaction | -
released mucin-type O-glycan No 123 exchange | released mucin-type O-glycan No 123 <=> | extracellular | - | exchange_reaction | -
mucin-type O-glycan No 124 exchange | mucin-type O-glycan No 124 <=> | extracellular | - | exchange_reaction | -
released mucin-type O-glycan No 124 exchange | released mucin-type O-glycan No 124 <=> | extracellular | - | exchange_reaction | -
mucin-type O-glycan No 126 exchange | mucin-type O-glycan No 126 <=> | extracellular | - | exchange_reaction | -
released mucin-type O-glycan No 126 exchange | released mucin-type O-glycan No 126 <=> | extracellular | - | exchange_reaction | -
mucin-type O-glycan No 127 exchange | mucin-type O-glycan No 127 <=> | extracellular | - | exchange_reaction | -
released mucin-type O-glycan No 127 exchange | released mucin-type O-glycan No 127 <=> | extracellular | - | exchange_reaction | -
mucin-type O-glycan No 128 exchange | mucin-type O-glycan No 128 <=> | extracellular | - | exchange_reaction | -
released mucin-type O-glycan No 128 exchange | released mucin-type O-glycan No 128 <=> | extracellular | - | exchange_reaction | -
mucin-type O-glycan No 129 exchange | mucin-type O-glycan No 129 <=> | extracellular | - | exchange_reaction | -
released mucin-type O-glycan No 129 exchange | released mucin-type O-glycan No 129 <=> | extracellular | - | exchange_reaction | -
released mucin-type O-glycan No 12 exchange | released mucin-type O-glycan No 12 <=> | extracellular | - | exchange_reaction | -
mucin-type O-glycan No 13 exchange | mucin-type O-glycan No 13 <=> | extracellular | - | exchange_reaction | -
mucin-type O-glycan No 130 exchange | mucin-type O-glycan No 130 <=> | extracellular | - | exchange_reaction | -
released mucin-type O-glycan No 130 exchange | released mucin-type O-glycan No 130 <=> | extracellular | - | exchange_reaction | -
mucin-type O-glycan No 131 exchange | mucin-type O-glycan No 131 <=> | extracellular | - | exchange_reaction | -
released mucin-type O-glycan No 131 exchange | released mucin-type O-glycan No 131 <=> | extracellular | - | exchange_reaction | -
mucin-type O-glycan No 132 exchange | mucin-type O-glycan No 132 <=> | extracellular | - | exchange_reaction | -
released mucin-type O-glycan No 132 exchange | released mucin-type O-glycan No 132 <=> | extracellular | - | exchange_reaction | -
mucin-type O-glycan No 133 exchange | mucin-type O-glycan No 133 <=> | extracellular | - | exchange_reaction | -
released mucin-type O-glycan No 133 exchange | released mucin-type O-glycan No 133 <=> | extracellular | - | exchange_reaction | -
mucin-type O-glycan No 134 exchange | mucin-type O-glycan No 134 <=> | extracellular | - | exchange_reaction | -
released mucin-type O-glycan No 134 exchange | released mucin-type O-glycan No 134 <=> | extracellular | - | exchange_reaction | -
mucin-type O-glycan No 135 exchange | mucin-type O-glycan No 135 <=> | extracellular | - | exchange_reaction | -
released mucin-type O-glycan No 135 exchange | released mucin-type O-glycan No 135 <=> | extracellular | - | exchange_reaction | -
mucin-type O-glycan No 136 exchange | mucin-type O-glycan No 136 <=> | extracellular | - | exchange_reaction | -
released mucin-type O-glycan No 136 exchange | released mucin-type O-glycan No 136 <=> | extracellular | - | exchange_reaction | -
mucin-type O-glycan No 137 exchange | mucin-type O-glycan No 137 <=> | extracellular | - | exchange_reaction | -
released mucin-type O-glycan No 137 exchange | released mucin-type O-glycan No 137 <=> | extracellular | - | exchange_reaction | -
mucin-type O-glycan No 138 exchange | mucin-type O-glycan No 138 <=> | extracellular | - | exchange_reaction | -
released mucin-type O-glycan No 138 exchange | released mucin-type O-glycan No 138 <=> | extracellular | - | exchange_reaction | -
mucin-type O-glycan No 139 exchange | mucin-type O-glycan No 139 <=> | extracellular | - | exchange_reaction | -
released mucin-type O-glycan No 139 exchange | released mucin-type O-glycan No 139 <=> | extracellular | - | exchange_reaction | -
released mucin-type O-glycan No 13 exchange | released mucin-type O-glycan No 13 <=> | extracellular | - | exchange_reaction | -
mucin-type O-glycan No 14 exchange | mucin-type O-glycan No 14 <=> | extracellular | - | exchange_reaction | -
mucin-type O-glycan No 140 exchange | mucin-type O-glycan No 140 <=> | extracellular | - | exchange_reaction | -
released mucin-type O-glycan No 140 exchange | released mucin-type O-glycan No 140 <=> | extracellular | - | exchange_reaction | -
mucin-type O-glycan No 141 exchange | mucin-type O-glycan No 141 <=> | extracellular | - | exchange_reaction | -
released mucin-type O-glycan No 141 exchange | released mucin-type O-glycan No 141 <=> | extracellular | - | exchange_reaction | -
mucin-type O-glycan No 142 exchange | mucin-type O-glycan No 142 <=> | extracellular | - | exchange_reaction | -
released mucin-type O-glycan No 142 exchange | released mucin-type O-glycan No 142 <=> | extracellular | - | exchange_reaction | -
mucin-type O-glycan No 143 exchange | mucin-type O-glycan No 143 <=> | extracellular | - | exchange_reaction | -
released mucin-type O-glycan No 143 exchange | released mucin-type O-glycan No 143 <=> | extracellular | - | exchange_reaction | -
mucin-type O-glycan No 144 exchange | mucin-type O-glycan No 144 <=> | extracellular | - | exchange_reaction | -
released mucin-type O-glycan No 144 exchange | released mucin-type O-glycan No 144 <=> | extracellular | - | exchange_reaction | -
mucin-type O-glycan No 145 exchange | mucin-type O-glycan No 145 <=> | extracellular | - | exchange_reaction | -
released mucin-type O-glycan No 145 exchange | released mucin-type O-glycan No 145 <=> | extracellular | - | exchange_reaction | -
mucin-type O-glycan No 146 exchange | mucin-type O-glycan No 146 <=> | extracellular | - | exchange_reaction | -
released mucin-type O-glycan No 146 exchange | released mucin-type O-glycan No 146 <=> | extracellular | - | exchange_reaction | -
mucin-type O-glycan No 147 exchange | mucin-type O-glycan No 147 <=> | extracellular | - | exchange_reaction | -
released mucin-type O-glycan No 147 exchange | released mucin-type O-glycan No 147 <=> | extracellular | - | exchange_reaction | -
mucin-type O-glycan No 148 exchange | mucin-type O-glycan No 148 <=> | extracellular | - | exchange_reaction | -
released mucin-type O-glycan No 148 exchange | released mucin-type O-glycan No 148 <=> | extracellular | - | exchange_reaction | -
mucin-type O-glycan No 149 exchange | mucin-type O-glycan No 149 <=> | extracellular | - | exchange_reaction | -
released mucin-type O-glycan No 149 exchange | released mucin-type O-glycan No 149 <=> | extracellular | - | exchange_reaction | -
released mucin-type O-glycan No 14 exchange | released mucin-type O-glycan No 14 <=> | extracellular | - | exchange_reaction | -
mucin-type O-glycan No 15 exchange | mucin-type O-glycan No 15 <=> | extracellular | - | exchange_reaction | -
mucin-type O-glycan No 150 exchange | mucin-type O-glycan No 150 <=> | extracellular | - | exchange_reaction | -
released mucin-type O-glycan No 150 exchange | released mucin-type O-glycan No 150 <=> | extracellular | - | exchange_reaction | -
mucin-type O-glycan No 151 exchange | mucin-type O-glycan No 151 <=> | extracellular | - | exchange_reaction | -
released mucin-type O-glycan No 151 exchange | released mucin-type O-glycan No 151 <=> | extracellular | - | exchange_reaction | -
mucin-type O-glycan No 152 exchange | mucin-type O-glycan No 152 <=> | extracellular | - | exchange_reaction | -
released mucin-type O-glycan No 152 exchange | released mucin-type O-glycan No 152 <=> | extracellular | - | exchange_reaction | -
mucin-type O-glycan No 153 exchange | mucin-type O-glycan No 153 <=> | extracellular | - | exchange_reaction | -
released mucin-type O-glycan No 153 exchange | released mucin-type O-glycan No 153 <=> | extracellular | - | exchange_reaction | -
mucin-type O-glycan No 154 exchange | mucin-type O-glycan No 154 <=> | extracellular | - | exchange_reaction | -
released mucin-type O-glycan No 154 exchange | released mucin-type O-glycan No 154 <=> | extracellular | - | exchange_reaction | -
mucin-type O-glycan No 155 exchange | mucin-type O-glycan No 155 <=> | extracellular | - | exchange_reaction | -
released mucin-type O-glycan No 155 exchange | released mucin-type O-glycan No 155 <=> | extracellular | - | exchange_reaction | -
mucin-type O-glycan No 156 exchange | mucin-type O-glycan No 156 <=> | extracellular | - | exchange_reaction | -
released mucin-type O-glycan No 156 exchange | released mucin-type O-glycan No 156 <=> | extracellular | - | exchange_reaction | -
mucin-type O-glycan No 157 exchange | mucin-type O-glycan No 157 <=> | extracellular | - | exchange_reaction | -
released mucin-type O-glycan No 157 exchange | released mucin-type O-glycan No 157 <=> | extracellular | - | exchange_reaction | -
mucin-type O-glycan No 158 exchange | mucin-type O-glycan No 158 <=> | extracellular | - | exchange_reaction | -
released mucin-type O-glycan No 158 exchange | released mucin-type O-glycan No 158 <=> | extracellular | - | exchange_reaction | -
mucin-type O-glycan No 159 exchange | mucin-type O-glycan No 159 <=> | extracellular | - | exchange_reaction | -
released mucin-type O-glycan No 159 exchange | released mucin-type O-glycan No 159 <=> | extracellular | - | exchange_reaction | -
released mucin-type O-glycan No 15 exchange | released mucin-type O-glycan No 15 <=> | extracellular | - | exchange_reaction | -
mucin-type O-glycan No 16 exchange | mucin-type O-glycan No 16 <=> | extracellular | - | exchange_reaction | -
mucin-type O-glycan No 160 exchange | mucin-type O-glycan No 160 <=> | extracellular | - | exchange_reaction | -
released mucin-type O-glycan No 160 exchange | released mucin-type O-glycan No 160 <=> | extracellular | - | exchange_reaction | -
mucin-type O-glycan No 161 exchange | mucin-type O-glycan No 161 <=> | extracellular | - | exchange_reaction | -
released mucin-type O-glycan No 161 exchange | released mucin-type O-glycan No 161 <=> | extracellular | - | exchange_reaction | -
mucin-type O-glycan No 162 exchange | mucin-type O-glycan No 162 <=> | extracellular | - | exchange_reaction | -
released mucin-type O-glycan No 162 exchange | released mucin-type O-glycan No 162 <=> | extracellular | - | exchange_reaction | -
mucin-type O-glycan No 163 exchange | mucin-type O-glycan No 163 <=> | extracellular | - | exchange_reaction | -
released mucin-type O-glycan No 163 exchange | released mucin-type O-glycan No 163 <=> | extracellular | - | exchange_reaction | -
mucin-type O-glycan No 164 exchange | mucin-type O-glycan No 164 <=> | extracellular | - | exchange_reaction | -
released mucin-type O-glycan No 164 exchange | released mucin-type O-glycan No 164 <=> | extracellular | - | exchange_reaction | -
mucin-type O-glycan No 165 exchange | mucin-type O-glycan No 165 <=> | extracellular | - | exchange_reaction | -
released mucin-type O-glycan No 165 exchange | released mucin-type O-glycan No 165 <=> | extracellular | - | exchange_reaction | -
mucin-type O-glycan No 166 exchange | mucin-type O-glycan No 166 <=> | extracellular | - | exchange_reaction | -
released mucin-type O-glycan No 166 exchange | released mucin-type O-glycan No 166 <=> | extracellular | - | exchange_reaction | -
mucin-type O-glycan No 167 exchange | mucin-type O-glycan No 167 <=> | extracellular | - | exchange_reaction | -
released mucin-type O-glycan No 167 exchange | released mucin-type O-glycan No 167 <=> | extracellular | - | exchange_reaction | -
mucin-type O-glycan No 168 exchange | mucin-type O-glycan No 168 <=> | extracellular | - | exchange_reaction | -
released mucin-type O-glycan No 168 exchange | released mucin-type O-glycan No 168 <=> | extracellular | - | exchange_reaction | -
mucin-type O-glycan No 169 exchange | mucin-type O-glycan No 169 <=> | extracellular | - | exchange_reaction | -
released mucin-type O-glycan No 169 exchange | released mucin-type O-glycan No 169 <=> | extracellular | - | exchange_reaction | -
released mucin-type O-glycan No 16 exchange | released mucin-type O-glycan No 16 <=> | extracellular | - | exchange_reaction | -
mucin-type O-glycan No 17 exchange | mucin-type O-glycan No 17 <=> | extracellular | - | exchange_reaction | -
mucin-type O-glycan No 170 exchange | mucin-type O-glycan No 170 <=> | extracellular | - | exchange_reaction | -
released mucin-type O-glycan No 170 exchange | released mucin-type O-glycan No 170 <=> | extracellular | - | exchange_reaction | -
mucin-type O-glycan No 171 exchange | mucin-type O-glycan No 171 <=> | extracellular | - | exchange_reaction | -
released mucin-type O-glycan No 171 exchange | released mucin-type O-glycan No 171 <=> | extracellular | - | exchange_reaction | -
mucin-type O-glycan No 172 exchange | mucin-type O-glycan No 172 <=> | extracellular | - | exchange_reaction | -
released mucin-type O-glycan No 172 exchange | released mucin-type O-glycan No 172 <=> | extracellular | - | exchange_reaction | -
mucin-type O-glycan No 173 exchange | mucin-type O-glycan No 173 <=> | extracellular | - | exchange_reaction | -
released mucin-type O-glycan No 173 exchange | released mucin-type O-glycan No 173 <=> | extracellular | - | exchange_reaction | -
mucin-type O-glycan No 174 exchange | mucin-type O-glycan No 174 <=> | extracellular | - | exchange_reaction | -
released mucin-type O-glycan No 174 exchange | released mucin-type O-glycan No 174 <=> | extracellular | - | exchange_reaction | -
mucin-type O-glycan No 175 exchange | mucin-type O-glycan No 175 <=> | extracellular | - | exchange_reaction | -
released mucin-type O-glycan No 175 exchange | released mucin-type O-glycan No 175 <=> | extracellular | - | exchange_reaction | -
mucin-type O-glycan No 176 exchange | mucin-type O-glycan No 176 <=> | extracellular | - | exchange_reaction | -
released mucin-type O-glycan No 176 exchange | released mucin-type O-glycan No 176 <=> | extracellular | - | exchange_reaction | -
mucin-type O-glycan No 177 exchange | mucin-type O-glycan No 177 <=> | extracellular | - | exchange_reaction | -
released mucin-type O-glycan No 177 exchange | released mucin-type O-glycan No 177 <=> | extracellular | - | exchange_reaction | -
mucin-type O-glycan No 178 exchange | mucin-type O-glycan No 178 <=> | extracellular | - | exchange_reaction | -
released mucin-type O-glycan No 178 exchange | released mucin-type O-glycan No 178 <=> | extracellular | - | exchange_reaction | -
mucin-type O-glycan No 179 exchange | mucin-type O-glycan No 179 <=> | extracellular | - | exchange_reaction | -
released mucin-type O-glycan No 179 exchange | released mucin-type O-glycan No 179 <=> | extracellular | - | exchange_reaction | -
released mucin-type O-glycan No 17 exchange | released mucin-type O-glycan No 17 <=> | extracellular | - | exchange_reaction | -
mucin-type O-glycan No 18 exchange | mucin-type O-glycan No 18 <=> | extracellular | - | exchange_reaction | -
mucin-type O-glycan No 180 exchange | mucin-type O-glycan No 180 <=> | extracellular | - | exchange_reaction | -
released mucin-type O-glycan No 180 exchange | released mucin-type O-glycan No 180 <=> | extracellular | - | exchange_reaction | -
mucin-type O-glycan No 181 exchange | mucin-type O-glycan No 181 <=> | extracellular | - | exchange_reaction | -
released mucin-type O-glycan No 181 exchange | released mucin-type O-glycan No 181 <=> | extracellular | - | exchange_reaction | -
mucin-type O-glycan No 182 exchange | mucin-type O-glycan No 182 <=> | extracellular | - | exchange_reaction | -
released mucin-type O-glycan No 182 exchange | released mucin-type O-glycan No 182 <=> | extracellular | - | exchange_reaction | -
mucin-type O-glycan No 183 exchange | mucin-type O-glycan No 183 <=> | extracellular | - | exchange_reaction | -
released mucin-type O-glycan No 183 exchange | released mucin-type O-glycan No 183 <=> | extracellular | - | exchange_reaction | -
mucin-type O-glycan No 185 exchange | mucin-type O-glycan No 185 <=> | extracellular | - | exchange_reaction | -
released mucin-type O-glycan No 185 exchange | released mucin-type O-glycan No 185 <=> | extracellular | - | exchange_reaction | -
mucin-type O-glycan No 186 exchange | mucin-type O-glycan No 186 <=> | extracellular | - | exchange_reaction | -
released mucin-type O-glycan No 186 exchange | released mucin-type O-glycan No 186 <=> | extracellular | - | exchange_reaction | -
mucin-type O-glycan No 187 exchange | mucin-type O-glycan No 187 <=> | extracellular | - | exchange_reaction | -
released mucin-type O-glycan No 187 exchange | released mucin-type O-glycan No 187 <=> | extracellular | - | exchange_reaction | -
mucin-type O-glycan No 188 exchange | mucin-type O-glycan No 188 <=> | extracellular | - | exchange_reaction | -
released mucin-type O-glycan No 188 exchange | released mucin-type O-glycan No 188 <=> | extracellular | - | exchange_reaction | -
mucin-type O-glycan No 189 exchange | mucin-type O-glycan No 189 <=> | extracellular | - | exchange_reaction | -
released mucin-type O-glycan No 189 exchange | released mucin-type O-glycan No 189 <=> | extracellular | - | exchange_reaction | -
released mucin-type O-glycan No 18 exchange | released mucin-type O-glycan No 18 <=> | extracellular | - | exchange_reaction | -
mucin-type O-glycan No 19 exchange | mucin-type O-glycan No 19 <=> | extracellular | - | exchange_reaction | -
mucin-type O-glycan No 190 exchange | mucin-type O-glycan No 190 <=> | extracellular | - | exchange_reaction | -
released mucin-type O-glycan No 190 exchange | released mucin-type O-glycan No 190 <=> | extracellular | - | exchange_reaction | -
mucin-type O-glycan No 191 exchange | mucin-type O-glycan No 191 <=> | extracellular | - | exchange_reaction | -
released mucin-type O-glycan No 191 exchange | released mucin-type O-glycan No 191 <=> | extracellular | - | exchange_reaction | -
mucin-type O-glycan No 192 exchange | mucin-type O-glycan No 192 <=> | extracellular | - | exchange_reaction | -
released mucin-type O-glycan No 192 exchange | released mucin-type O-glycan No 192 <=> | extracellular | - | exchange_reaction | -
mucin-type O-glycan No 193 exchange | mucin-type O-glycan No 193 <=> | extracellular | - | exchange_reaction | -
released mucin-type O-glycan No 193 exchange | released mucin-type O-glycan No 193 <=> | extracellular | - | exchange_reaction | -
mucin-type O-glycan No 194 exchange | mucin-type O-glycan No 194 <=> | extracellular | - | exchange_reaction | -
released mucin-type O-glycan No 194 exchange | released mucin-type O-glycan No 194 <=> | extracellular | - | exchange_reaction | -
mucin-type O-glycan No 195 exchange | mucin-type O-glycan No 195 <=> | extracellular | - | exchange_reaction | -
released mucin-type O-glycan No 195 exchange | released mucin-type O-glycan No 195 <=> | extracellular | - | exchange_reaction | -
mucin-type O-glycan No 196 exchange | mucin-type O-glycan No 196 <=> | extracellular | - | exchange_reaction | -
released mucin-type O-glycan No 196 exchange | released mucin-type O-glycan No 196 <=> | extracellular | - | exchange_reaction | -
released mucin-type O-glycan No 19 exchange | released mucin-type O-glycan No 19 <=> | extracellular | - | exchange_reaction | -
mucin-type O-glycan No 2 exchange | mucin-type O-glycan No 2 <=> | extracellular | - | exchange_reaction | -
mucin-type O-glycan No 20 exchange | mucin-type O-glycan No 20 <=> | extracellular | - | exchange_reaction | -
released mucin-type O-glycan No 20 exchange | released mucin-type O-glycan No 20 <=> | extracellular | - | exchange_reaction | -
mucin-type O-glycan No 21 exchange | mucin-type O-glycan No 21 <=> | extracellular | - | exchange_reaction | -
released mucin-type O-glycan No 21 exchange | released mucin-type O-glycan No 21 <=> | extracellular | - | exchange_reaction | -
mucin-type O-glycan No 22 exchange | mucin-type O-glycan No 22 <=> | extracellular | - | exchange_reaction | -
released mucin-type O-glycan No 22 exchange | released mucin-type O-glycan No 22 <=> | extracellular | - | exchange_reaction | -
mucin-type O-glycan No 23 exchange | mucin-type O-glycan No 23 <=> | extracellular | - | exchange_reaction | -
released mucin-type O-glycan No 23 exchange | released mucin-type O-glycan No 23 <=> | extracellular | - | exchange_reaction | -
mucin-type O-glycan No 24 exchange | mucin-type O-glycan No 24 <=> | extracellular | - | exchange_reaction | -

Subsystem: Exchange/demand reaction